KBase model GCF_000009145.1: Pyruvate metabolism
Organism: Nitrosomonas europaea ATCC 19718
8 reactions and 8 genes.
The model file names no subsystems; reactions are grouped by the subsystem or pathway that their identifiers have in BiGG, VMH, KEGG or MetaCyc, so a group may be only a fragment of its pathway.

- Phosphate + Oxaloacetate + H+ <=> H2O + CO2 + Phosphoenolpyruvate in the cytosol. phosphate:oxaloacetate carboxy-lyase (adding phosphate;phosphoenolpyruvate-forming) (EC 4.1.1.31), encoded by ALW85_RS03100.
- 2 Cytochrome c3+ + L-Lactate <=> Pyruvate + 2 H+ + 2 Cytochrome c2+ in the cytosol. (S)-Lactate:ferricytochrome-c 2-oxidoreductase (EC 1.1.2.3), encoded by ALW85_RS11095.
- 2 Cytochrome c3+ + D-Lactate <=> Pyruvate + 2 H+ + 2 Cytochrome c2+ in the cytosol. (R)-Lactate:ferricytochrome-c 2-oxidoreductase (EC 1.1.2.4), encoded by ALW85_RS04705.
- H2O + ATP + Pyruvate => Phosphate + AMP + Phosphoenolpyruvate + 3 H+ in the cytosol. ATP:pyruvate,water phosphotransferase (EC 2.7.9.2), encoded by ALW85_RS12300 and ALW85_RS12335.
- NAD + D-Lactate <=> NADH + Pyruvate + H+ in the cytosol. (R)-Lactate:NAD+ oxidoreductase (EC 1.1.1.28), encoded by ALW85_RS04705.
- NAD + L-Malate => NADH + CO2 + Pyruvate in the cytosol. (S)-malate:NAD+ oxidoreductase (decarboxylating) (EC 1.1.1.38, 1.1.1.39), encoded by ALW85_RS02315.
- H2O + (R)-S-Lactoylglutathione => GSH + H+ + D-Lactate in the cytosol. (R)-S-Lactoylglutathione hydrolase (EC 3.1.2.6), encoded by ALW85_RS00730.
- (R)-S-Lactoylglutathione <=> GSH + 2-Oxopropanal in the cytosol. (R)-S-Lactoylglutathione methylglyoxal-lyase (isomerizing) (EC 4.4.1.5), encoded by ALW85_RS07470.

Genes: ALW85_RS04705, ALW85_RS12300, ALW85_RS12335, ALW85_RS03100, ALW85_RS11095, ALW85_RS02315, ALW85_RS00730, ALW85_RS07470